lane121s003996_shovill (franciscozorrilla/soil_auxo): Central Metabolism
Organism: an organism or community that the file does not name
3 reactions and 4 genes.
The model file names no subsystems; reactions are grouped by the subsystem or pathway that their identifiers have in BiGG, VMH, KEGG or MetaCyc, so a group may be only a fragment of its pathway.

reaction | equation | compartment | EC | gene rule | PMID
1,3-propanediol dehydrogenase | 3-Hydroxypropanal + H+ + Nicotinamide adenine dinucleotide - reduced <-> 1,3-Propanediol + Nicotinamide adenine dinucleotide | cytosol | 1.1.1.202 | contig00006_47 | -
Inositol 2-dehydrogenase | Myo-Inositol + Nicotinamide adenine dinucleotide -> 2-Inosose + H+ + Nicotinamide adenine dinucleotide - reduced | cytosol | 1.1.1.18 | contig00001_54 or contig00005_80 | -
3-oxoacid CoA-transferase (Succinyl-CoA: acetoacetate) | Acetoacetate + Succinyl-CoA <-> Acetoacetyl-CoA + Succinate | cytosol | 2.8.3.5 | contig00004_213 | -

Genes: contig00006_47, contig00001_54, contig00005_80, contig00004_213